Genome-scale model of Yarrowia lipolytica W29 (yhong075-sketch/iyali26_gem): Glycerophospholipid metabolism
Organism: Yarrowia lipolytica
46 reactions and 30 genes.

1. ethanolamine kinase, EC 2.7.1.82
   ATP + ethanolamine => 2 H+_p+1 + ADP + O-phosphoethanolamine  (cytoplasm)
   Genes: YALI1_E20159g [YALI1E20159g]

2. glycerol-3-phosphate dehydrogenase (NAD), EC 1.1.1.8
   2 H+_p+1 + NADH + dihydroxyacetone phosphate => NAD + glycerol 3-phosphate  (cytoplasm)
   Genes: COBRAProtein381 [YALI1B04433g]

3. phosphoethanolamine cytidyltransferase, EC 2.7.7.14
   H+_p+1 + CTP + O-phosphoethanolamine => diphosphate + CDP-ethanolamine  (cytoplasm)
   Genes: YALI1_C08197g [YALI1C08197g]

4. glycerol-3-phosphate/dihydroxyacetone phosphate acyltransferase, EC 2.3.1.42
   acyl-CoA + dihydroxyacetone phosphate => CoA + acylglycerone phosphate  (endosomal membrane)
   Genes: YALI1_C00230g [YALI1C00230g]

5. glycerol-3-phosphate/dihydroxyacetone phosphate acyltransferase, EC 2.3.1.42
   acyl-CoA + dihydroxyacetone phosphate => acylglycerone phosphate + CoA  (lipid particle)
   Genes: YALI1_C00230g [YALI1C00230g]

6. acyldihydroxyacetonephosphate reductase
   acylglycerone phosphate + H+_p+1 + NADPH <=> 1-acyl-sn-glycerol 3-phosphate + NADP(+)_C21H28N7O17P3  (lipid particle)

7. glycerol-3-phosphate/dihydroxyacetone phosphate acyltransferase, EC 2.3.1.15
   acyl-CoA + glycerol 3-phosphate => CoA + 1-acyl-sn-glycerol 3-phosphate  (endosomal membrane)
   Genes: YALI1_C00230g [YALI1C00230g] Closed in the default model.

8. glycerophosphodiester phosphodiesterase (glycerophosphocholine), EC 3.1.4.46, 3.1.4.2
   H2O + sn-glycero-3-phosphocholine => choline + glycerol 3-phosphate  (cytoplasm)
   Genes: YALI1_E38859g [YALI1E38859g]

9. choline kinase, EC 2.7.1.32
   ATP + choline => H+_p+1 + ADP + choline phosphate  (cytoplasm)
   Genes: YALI1_E20159g [YALI1E20159g]

10. choline phosphate cytididyltransferase, EC 2.7.7.15
   choline phosphate + CTP => diphosphate + CDP-choline  (cytoplasm)
   Genes: YALI1_D22834g [YALI1D22834g]

11. phosphatidylserine decarboxylase, EC 4.1.1.65
   H+_p+1 + phosphatidyl-L-serine => CO2 + phosphatidylethanolamine  (Golgi membrane)
   Genes: YALI1_D04432g [YALI1D04432g]

12. phosphatidylserine decarboxylase, EC 4.1.1.65
   H+_p+1 + phosphatidyl-L-serine => CO2 + phosphatidylethanolamine  (vacuolar membrane)
   Genes: YALI1_D04432g [YALI1D04432g]

13. choline/ethanolaminephosphotransferase, EC 2.7.8.1, 2.7.8.2
   CDP-ethanolamine + diglyceride => H+_p+1 + CMP + phosphatidylethanolamine  (endosomal membrane)
   Genes: YALI1_C15420g [YALI1C15420g] Closed in the default model.

14. PE diacylglycerol acyltransferase
   phosphatidylethanolamine + diglyceride <=> triglyceride + 1-acylglycerophosphoethanolamine  (endosomal membrane)
   Genes: COBRAProtein908 [YALI1E20049g]

15. phosphatidylethanolamine methyltransferase, EC 2.1.1.17
   S-adenosyl-L-methionine + phosphatidylethanolamine => H+_p+1 + S-adenosyl-L-homocysteine + phosphatidyl-N-methylethanolamine  (endosomal membrane)
   Genes: COBRAProtein930 [YALI1E07347g]

16. phospholipid methyltransferase, EC 2.1.1.71
   S-adenosyl-L-methionine + phosphatidyl-N-methylethanolamine => H+_p+1 + S-adenosyl-L-homocysteine + phosphatidyl-N,N-dimethylethanolamine  (endosomal membrane)
   Genes: COBRAProtein938 [YALI1E15432g]

17. phospholipid methyltransferase, EC 2.1.1.71
   S-adenosyl-L-methionine + phosphatidyl-N,N-dimethylethanolamine => H+_p+1 + S-adenosyl-L-homocysteine + phosphatidylcholine  (endosomal membrane)
   Genes: COBRAProtein938 [YALI1E15432g]

18. PC phospholipase B, EC 3.1.1.5
   H2O + phosphatidylcholine => H+_p+1 + 1-acylglycerophosphocholine + fatty acid  (endosomal membrane)
   Genes: COBRAProtein909 [YALI1B14733g]

19. LPC phospholipase B, EC 3.1.1.5
   H2O + 1-acylglycerophosphocholine => H+_p+1 + sn-glycero-3-phosphocholine + fatty acid  (endosomal membrane)
   Genes: COBRAProtein909 [YALI1B14733g]

20. CDP-diacylglycerol synthase, EC 2.7.7.41
   CTP + H+_p+1 + phosphatidate <=> CDP-diacylglycerol + diphosphate  (endosomal membrane)
   Genes: YALI1_E17431g [YALI1E17431g]

21. phosphatidylinositol synthase, EC 2.7.8.11
   CDP-diacylglycerol + myo-inositol => H+_p+1 + CMP + 1-phosphatidyl-1D-myo-inositol  (endosomal membrane)
   Genes: YALI1_F27002g [YALI1F27002g]

22. PS synthase, EC 2.7.8.8
   CDP-diacylglycerol + L-serine => H+_p+1 + CMP + phosphatidyl-L-serine  (endosomal membrane)
   Genes: YALI1_D10930g [YALI1D10930g]

23. Phosphatidyl-N-methylethanolamine N-methyltransferase, yeast-specific
   S-adenosyl-L-methionine [cytoplasm] + 0.01 phosphatidyl-N,N-dimethylethanolamine [endosomal membrane] => H+_p+1 [cytoplasm] + S-adenosyl-L-homocysteine [cytoplasm] + 0.01 phosphatidylcholine [cytoplasm]
   Genes: COBRAProtein1034 [YALI0E12442g]

24. cholinephosphotransferase, EC 2.7.8.2
   CDP-choline + diglyceride => H+_p+1 + CMP + phosphatidylcholine  (endosomal membrane)
   Genes: YALI1_C15420g [YALI1C15420g] Closed in the default model.

25. PC phospholipase B, EC 3.1.1.5
   H2O + phosphatidylcholine => H+_p+1 + 1-acylglycerophosphocholine + fatty acid  (endosome)
   Genes: YALI1_E19263g [YALI1E19263g] or YALI1_D10495g [YALI1D10495g] or COBRAProtein910 [YALI1B02733g] or COBRAProtein913 [YALI1E26513g]

26. LPC phospholipase B, EC 3.1.1.5
   H2O + 1-acylglycerophosphocholine => H+_p+1 + sn-glycero-3-phosphocholine + fatty acid  (endosome)
   Genes: YALI1_E19263g [YALI1E19263g] or YALI1_D10495g [YALI1D10495g] or COBRAProtein910 [YALI1B02733g] or COBRAProtein913 [YALI1E26513g]

27. PE phospholipase B, EC 3.1.1.5
   H2O + phosphatidylethanolamine => H+_p+1 + fatty acid + 1-acylglycerophosphoethanolamine  (endosome)
   Genes: YALI1_E19263g [YALI1E19263g] or YALI1_D10495g [YALI1D10495g] or COBRAProtein910 [YALI1B02733g] or COBRAProtein913 [YALI1E26513g]

28. LPE phospholipase B, EC 3.1.1.5
   H2O + 1-acylglycerophosphoethanolamine => H+_p+1 + fatty acid + sn-glycero-3-phosphoethanolamine  (endosome)
   Genes: YALI1_E19263g [YALI1E19263g] or YALI1_D10495g [YALI1D10495g] or COBRAProtein910 [YALI1B02733g] or COBRAProtein913 [YALI1E26513g]

29. PS phospholipase B, EC 3.1.1.5
   H2O + phosphatidyl-L-serine => H+_p+1 + fatty acid + 1-acylglycerophosphoserine  (endosome)
   Genes: YALI1_E19263g [YALI1E19263g] or YALI1_D10495g [YALI1D10495g] or COBRAProtein910 [YALI1B02733g] or COBRAProtein913 [YALI1E26513g]

30. LPS phospholipase B, EC 3.1.1.5
   H2O + 1-acylglycerophosphoserine => H+_p+1 + fatty acid + sn-glycero-3-phosphoserine  (endosome)
   Genes: YALI1_E19263g [YALI1E19263g] or YALI1_D10495g [YALI1D10495g] or COBRAProtein910 [YALI1B02733g] or COBRAProtein913 [YALI1E26513g]

31. LPI phospholipase B, EC 3.1.1.5
   H2O + 1-acylglycerophosphoinositol => H+_p+1 + 1-(sn-glycero-3-phospho)-1D-myo-inositol + fatty acid  (endosome)
   Genes: YALI1_E19263g [YALI1E19263g] or YALI1_D10495g [YALI1D10495g] or COBRAProtein910 [YALI1B02733g] or COBRAProtein913 [YALI1E26513g]

32. PC phospholipase D, EC 3.1.4.4
   H2O + phosphatidylcholine => H+_p+1 + choline + phosphatidate  (endosome)
   Genes: YALI1_E22633g [YALI1E22633g]

33. phospholipase D, EC 3.1.4.4
   H2O + phosphatidylcholine => H+_p+1 + choline + phosphatidate  (endosome)
   Genes: YALI1_E22633g [YALI1E22633g]

34. ATP:ethanolamine O-phosphotransferase, EC 2.7.1.82
   ATP + ethanolamine => 2 H+_p+1 + ADP + O-phosphoethanolamine  (cytoplasm)
   Genes: YALI1_B12742g [YALI1B12742g]

35. CDP-diacylglycerol synthase, EC 2.7.7.41
   CTP + H+_p+1 + phosphatidate <=> CDP-diacylglycerol + diphosphate  (mitochondrial membrane)
   Genes: YALI1_E17431g [YALI1E17431g]

36. cardiolipin synthase, EC 2.7.8.-
   CDP-diacylglycerol + phosphatidylglycerol => H+_p+1 + CMP + cardiolipin  (mitochondrial membrane)
   Genes: YALI1_F31283g [YALI1F31283g]

37. CL phospholipase
   H2O + cardiolipin => H+_p+1 + monolysocardiolipin + fatty acid  (mitochondrial membrane)
   Genes: YALI1_D22083g [YALI1D22083g]

38. MLCL:PC acyltransferase
   phosphatidylcholine + monolysocardiolipin <=> 1-acylglycerophosphocholine + cardiolipin  (mitochondrial membrane)
   Genes: YALI1_C19814g [YALI1C19814g]

39. lysophosphatidylcholine acyltransferase, EC 2.3.1.23
   1-acylglycerophosphocholine + acyl-CoA => phosphatidylcholine + CoA  (mitochondrial membrane)

40. lysoPC acyltransferase, mitochondrial membrane
   1-acylglycerophosphocholine + acyl-CoA => phosphatidylcholine + CoA  (mitochondrial membrane)

41. phosphatidylserine decarboxylase, EC 4.1.1.65
   H+_p+1 + phosphatidyl-L-serine => CO2 + phosphatidylethanolamine  (mitochondrial membrane)
   Genes: YALI1_D27274g [YALI1D27274g]

42. phosphatidylglycerolphosphate synthase, EC 2.7.8.5
   CDP-diacylglycerol + glycerol 3-phosphate => H+_p+1 + CMP + 3-(3-sn-phosphatidyl)-sn-glycerol 1-phosphate  (mitochondrial membrane)
   Genes: YALI1_E17162g [YALI1E17162g]

43. PGP phosphatase
   H2O + 3-(3-sn-phosphatidyl)-sn-glycerol 1-phosphate => phosphate + phosphatidylglycerol  (mitochondrial membrane)
   Genes: YALI1_A13994g [YALI1A13994g]

44. PG phospholipase C, EC 3.1.4.2
   H2O + phosphatidylglycerol => H+_p+1 + glycerol 3-phosphate + diglyceride  (mitochondrial membrane)
   Genes: YALI1_F11605g [YALI1F11605g]

45. glycerol-3-phosphate dehydrogenase (fad), EC 1.1.5.3
   FAD + glycerol 3-phosphate => dihydroxyacetone phosphate + FADH2 + 2 H+_p+1  (mitochondria)
   Genes: YALI1_B18499g [YALI1B18499g]

46. glycerol-3-phosphate dehydrogenase (NAD), EC 1.1.1.8
   2 H+_p+1 + NADH + dihydroxyacetone phosphate => NAD + glycerol 3-phosphate  (mitochondria)
   Genes: COBRAProtein381 [YALI1B04433g]